MODEL1603150001 (MetabolicXploration/MetXNetHub.jl): genome-scale metabolic model of an organism or community that the file does not name
File bit26858-sup-0001-S1_Model.xml in the GitHub repository MetabolicXploration/MetXNetHub.jl.

The model has 354 reactions, 370 metabolites and 442 genes. Metabolites by compartment: cytoplasm 183, mitochondrion 85, Golgi apparatus 36, extracellular space 34, endoplasmic reticulum 27, nucleus 4, mitochondrial intermembrane space 1.

Subsystems (reactions, genes):
- Transport, extracellular: 35, 43
- Transport, mitochondrial: 35, 17
- Exchange/demand reaction: 33, 0
- Nucleotide interconversion: 24, 28
- Valine, leucine, and isoleucine metabolism: 21, 26
- Glycolysis/gluconeogenesis: 15, 40
- Cholesterol metabolism: 14, 13
- Tryptophan metabolism: 14, 18
- Reactions with no subsystem: 12, 13
- Transport, endoplasmic reticular: 12, 1
- Glycerophospholipid metabolism: 11, 19
- Pentose phosphate pathway: 10, 14
- Citric acid cycle: 10, 21
- Purine synthesis: 8, 5
- Pyrimidine synthesis: 8, 6
- Fatty acid oxidation: 8, 10
- Folate metabolism: 7, 6
- Squalene and cholesterol synthesis: 6, 7
- Glutamate metabolism: 6, 9
- Fatty acid synthesis: 5, 4
- Lysine metabolism: 5, 6
- Glycine, serine, alanine and threonine metabolism: 5, 6
- Methionine and cysteine metabolism: 5, 8
- Sphingolipid metabolism: 5, 7
- Pyruvate metabolism: 5, 7
- Oxidative phosphorylation: 5, 96
- Transport, nuclear: 4, 0
- Histidine metabolism: 4, 4
- Alanine and aspartate metabolism: 3, 3
- Urea cycle: 3, 4
- Miscellaneous: 3, 15
- Triacylglycerol synthesis: 3, 11
- Exchange and demand reactions: 2, 0
- Arginine and Proline Metabolism: 2, 1
- Inositol phosphate metabolism: 2, 5
- R group synthesis: 1, 0
- Nucleotide salvage pathway: 1, 1
- Purine catabolism: 1, 1
- Cysteine Metabolism: 1, 1

Biomass reaction lipid component of biomass: 0.180268 sphingomyelin d18:1(1+) + 1.59237 phosphatidylcholine + 0.120186 cardiolipin + 0.240361 1-phosphatidyl-1D-myo-inositol(1-) + 0.21032 cholesterol + 0.0600928 phosphatidyl-L-serine(1-) + 0.0300412 phosphatidylglycerol(1-) + 0.570866 phosphatidylethanolamine => lipid component of biomass

Biomass reaction protein component of biomass: 0.7633 glycine + 0.71619 L-alanine + 0.216742 L-methionine + 0.508867 L-argininium(1+) + 0.0659646 L-cysteine + 0.461756 L-glutamine + 0.838683 L-lysinium(1+) + 29.2504 water + 0.499448 L-aspartate(1-) + 0.395779 L-asparagine + 29.2504 ATP(4-) + 0.77272 L-leucine + 0.405212 L-isoleucine + 0.179051 L-histidine + 0.584249 L-proline + 0.499448 L-valine + 0.018847 L-tryptophan + 0.367521 L-phenylalanine + 0.442904 L-threonine + 0.555992 L-serine + 0.226161 L-tyrosine + 0.546558 L-glutamate(1-) => 29.2504 ADP(3-) + protein component of biomass + 29.2504 proton + 29.2504 hydrogenphosphate